One subsystem of KBase model GCF_000008185.1, a genome-scale metabolic model of Treponema denticola ATCC 35405: 6 reactions and 5 genes.
The model file names no subsystems; reactions are grouped by the subsystem or pathway that their identifiers have in BiGG, VMH, KEGG or MetaCyc, so a group may be only a fragment of its pathway.

1. (R)-Glycerate:NAD+ oxidoreductase, EC 1.1.1.60
   NAD + Glycerate <-> NADH + H+ + Tartronate semialdehyde  (cytosol)
   Genes: TDE_RS04795

2. (R)-Glycerate:NADP+ oxidoreductase, EC 1.1.1.60
   NADP + Glycerate <-> NADPH + H+ + Tartronate semialdehyde  (cytosol)
   Genes: TDE_RS04795

3. (R,R)-tartrate hydro-lyase (oxaloacetate-forming), EC 4.2.1.32
   Tartrate -> H2O + Oxaloacetate  (cytosol)
   Genes: TDE_RS07285 or TDE_RS07280

4. aldehyde dehydrogenase (glyoxylate, NAD)
   H2O + NAD + Glyoxalate <-> NADH + 2 H+ + Oxalate  (cytosol)
   Genes: TDE_RS11845

5. 2-Phosphoglycolate phosphohydrolase, EC 3.1.3.18
   H2O + 2-Phosphoglycolate -> Phosphate + Glycolate  (cytosol)
   Genes: TDE_RS12785

6. glycine synthase, EC 1.4.4.2, 1.8.1.4, 2.1.2.10
   NADH + CO2 + NH3 + 5-10-Methylenetetrahydrofolate -> NAD + Glycine + Tetrahydrofolate  (cytosol)

Genes: TDE_RS04795, TDE_RS07285, TDE_RS07280, TDE_RS11845, TDE_RS12785

Subsystem: Glyoxylate and dicarboxylate metabolism